Cardiolipin Biosynthesis CL(a-13:0/a-21:0/i-20:0/i-19:0) (SMP0044876, PW045780)

Organism: Homo sapiens
Category: Disease

Description
Cardiolipin (CL) is an important component of the inner mitochondrial membrane where it constitutes about 20% of the total lipid composition. It is essential for the optimal function of numerous enzymes that are involved in mitochondrial energy metabolism. (Wikipedia) Cardiolipin biosynthesis occurs mainly in the mitochondria, but there also exists an alternative synthesis route for CDP-diacylglycerol that takes place in the endoplasmic reticulum. This second route may supplement this pathway. All membrane-localized enzymes are coloured dark green in the image. First, dihydroxyacetone phosphate (or glycerone phosphate) from glycolysis is used by the cytosolic enzyme glycerol-3-phosphate dehydrogenase [NAD(+)] to synthesize sn-glycerol 3-phosphate. Second, the mitochondrial outer membrane enzyme glycerol-3-phosphate acyltransferase esterifies an acyl-group to the sn-1 position of sn-glycerol 3-phosphate to form 1-acyl-sn-glycerol 3-phosphate (lysophosphatidic acid or LPA). Third, the enzyme 1-acyl-sn-glycerol-3-phosphate acyltransferase converts LPA into phosphatidic acid (PA or 1,2-diacyl-sn-glycerol 3-phosphate) by esterifying an acyl-group to the sn-2 position of the glycerol backbone. PA is then transferred to the inner mitochondrial membrane to continue cardiolipin synthesis. Fourth, magnesium-dependent phosphatidate cytidylyltransferase catalyzes the conversion of PA into CDP-diacylglycerol. Fifth, CDP-diacylglycerol--glycerol-3-phosphate 3-phosphatidyltransferase synthesizes phosphatidylglycerophosphate (PGP). Sixth, phosphatidylglycerophosphatase and protein-tyrosine phosphatase dephosphorylates PGP to form phosphatidylglycerol (PG). Last, cardiolipin synthase catalyzes the synthesis of cardiolipin by transferring a phosphatidyl group from a second CDP-diacylglycerol to PG. It requires a divalent metal cation cofactor. Newly synthesized cardiolipins undergo remodeling, a process carried out by the enzyme tafazzin. A mutated tafazzin gene disrupts this post-synthetic remodeling and causes Barth syndrome (BTHS), an X-linked human disease (PMID: 16973164). BTHS patients seem to lack acyl specificity and consequently, many potential cardiolipin species can exist (PMID: 16226238).

Steps
1. NADH + Dihydroxyacetone phosphate + Hydrogen Ion => NAD + Glycerol 3-phosphate; enzyme: Glycerol-3-phosphate dehydrogenase [NAD(+)], cytoplasmic (GPD1)
2. Anteisotridecanoyl-CoA + Glycerol 3-phosphate => Coenzyme A + LPA(a-13:0/0:0); enzyme: Glycerol-3-phosphate acyltransferase 1, mitochondrial (GPAM)
3. Anteisoheneicosanoyl-CoA + LPA(a-13:0/0:0) => Coenzyme A + PA(a-13:0/a-21:0); enzyme: 1-acyl-sn-glycerol-3-phosphate acyltransferase epsilon (AGPAT5)
4. Cytidine triphosphate + PA(a-13:0/a-21:0) => CDP-DG(a-13:0/a-21:0) + Pyrophosphate; enzyme: Phosphatidate cytidylyltransferase 2 (CDS2); EC 2.7.7.41
5. CDP-DG(a-13:0/a-21:0) + Glycerol 3-phosphate => Cytidine monophosphate + PGP(a-13:0/a-21:0); enzyme: CDP-diacylglycerol--glycerol-3-phosphate 3-phosphatidyltransferase, mitochondrial (PGS1); EC 2.7.8.5
6. PGP(a-13:0/a-21:0) + Water => PG(a-13:0/a-21:0) + Phosphate; enzyme: Phosphatidylglycerophosphatase and protein-tyrosine phosphatase 1 (PTPMT1)
7. PG(a-13:0/a-21:0) + CDP-DG(i-20:0/i-19:0) => CL(a-13:0/a-21:0/i-20:0/i-19:0) + Cytidine monophosphate; enzyme: Cardiolipin synthase (CRLS1)

Linked pathways
Glycolysis via Dihydroxyacetone phosphate

Proteins
Phosphatidate cytidylyltransferase 2 (CDS2, O95674); Cardiolipin synthase (CRLS1, Q9UJA2); CDP-diacylglycerol--glycerol-3-phosphate 3-phosphatidyltransferase, mitochondrial (PGS1, Q32NB8); Glycerol-3-phosphate acyltransferase 1, mitochondrial (GPAM, Q9HCL2); Glycerol-3-phosphate dehydrogenase [NAD(+)], cytoplasmic (GPD1, P21695); Phosphatidylglycerophosphatase and protein-tyrosine phosphatase 1 (PTPMT1, Q8WUK0); 1-acyl-sn-glycerol-3-phosphate acyltransferase epsilon (AGPAT5, Q9NUQ2)

Metabolites
Anteisoheneicosanoyl-CoA; Anteisotridecanoyl-CoA; CDP-DG(a-13:0/a-21:0); CDP-DG(i-20:0/i-19:0); CL(a-13:0/a-21:0/i-20:0/i-19:0); Coenzyme A; Cytidine monophosphate; Cytidine triphosphate; Dihydroxyacetone phosphate; Glycerol 3-phosphate; Hydrogen Ion; LPA(a-13:0/0:0); NAD; NADH; PA(a-13:0/a-21:0); PG(a-13:0/a-21:0); PGP(a-13:0/a-21:0); Phosphate; Pyrophosphate; Water

References
PMID 16678169, PMID 21173190, PMID 22409430, PMID 18238778, PMID 16460752, PMID 24549054, PMID 7772607, PMID 14702039, PMID 17974005